Arginine and proline metabolism in an organism or community that the file does not name
Subsystem of ModelinRefCondition_ahdt (SystemsBioinformatics/cbmpy), a genome-scale metabolic model of an organism or community that the file does not name. It holds 34 reactions.
The model file names no subsystems; reactions are grouped by the subsystem or pathway that their identifiers have in BiGG, VMH, KEGG or MetaCyc, so a group may be only a fragment of its pathway.

- 2 H+ + NADPH + L-1-Pyrroline-3-hydroxy-5-carboxylate <-> NADP+ + trans-4-Hydroxy-L-proline in the cytosol. L-hydroxyproline reductase (NADP) (EC 1.5.1.12, 1.5.1.2), no gene assigned.
- 2 H+ + NADH + L-1-Pyrroline-3-hydroxy-5-carboxylate <-> NAD+ + trans-4-Hydroxy-L-proline in the cytosol. L-hydroxyproline reductase (NAD) (EC 1.5.1.12, 1.5.1.2), no gene assigned.
- O2 + L-Proline + 2-Oxoglutarate <-> Succinate + CO2 + trans-4-Hydroxy-L-proline in the cytosol. L-Proline,2-oxoglutarate:oxygen oxidoreductase (4-hydroxylating) (ER) (EC 1.14.11, 1.14.11.2), no gene assigned.
- ATP + CO2 + Ammonium -> ADP + 2 H+ + Carbamoyl phosphate in the cytosol. Carbamate kinase, no gene assigned.
- Carbamoyl phosphate + Ornithine <-> H+ + Phosphate + L-Citrulline in the cytosol. ornithine carbamoyltransferase (EC 2.1.3.3), no gene assigned.
- ATP + L-Aspartate + L-Citrulline -> H+ + Diphosphate + AMP + N(omega)-(L-Arginino)succinate in the cytosol. argininosuccinate synthase (EC 6.3.4.5), no gene assigned.
- N(omega)-(L-Arginino)succinate <-> Fumarate + L-Arginine in the cytosol. argininosuccinate lyase (EC 4.3.2.1), no gene assigned.
- H+ + L-Arginine -> CO2 + Agmatine in the cytosol. arginine decarboxylase (EC 4.1.1.19), no gene assigned.
- H2O + Agmatine -> Putrescine + Urea in the cytosol. agmatinase (EC 3.5.3.11), no gene assigned.
- Putrescine + S-Adenosylmethioninamine -> H+ + 5-Methylthioadenosine + Spermidine in the cytosol. spermidine synthase (EC 2.5.1.16), no gene assigned.
- Phosphate + 5-Methylthioadenosine -> Adenine + 5-Methylthio-5-deoxy-D-ribose 1-phosphate in the cytosol. 5'-methylthioadenosine phosphorylase (EC 2.4.2.28), no gene assigned.
- 5-Methylthio-5-deoxy-D-ribose 1-phosphate -> 5-Methylthio-5-deoxy-D-ribulose 1-phosphate in the cytosol. 5-methylthioribose-1-phosphate isomerase (EC 5.3.1.23), no gene assigned.
- H2O + 4-Guanidinobutanamide -> Ammonium + 4-Guanidinobutanoate in the cytosol. amidase (EC 3.5.1.4), no gene assigned.
- 4-Guanidinobutanal + NAD+ + H2O <-> 4-Guanidinobutanoate + NADH + H+ in the cytosol. 4 Guanidinobutanoate (EC 1.2.1.54), no gene assigned.
- 4-Guanidinobutanoate + H2O -> 4-Aminobutanoate + Urea in the cytosol. 4-Guanidinobutanoate amidinohydrolase (EC 3.5.3.7), no gene assigned.
- 4-Aminobutanoate + 2-Oxoglutarate -> L-Glutamate + Succinic semialdehyde in the cytosol. 4-aminobutyrate transaminase (EC 2.6.1.19), no gene assigned.
- Acetyl-CoA + L-Glutamate -> H+ + N-Acetyl-L-glutamate + CoA in the cytosol. N-acetylglutamate synthase (EC 2.3.1.1), no gene assigned.
- ATP + N-Acetyl-L-glutamate -> ADP + N-Acetyl-L-glutamyl 5-phosphate in the cytosol. acetylglutamate kinase (EC 2.7.2.8), no gene assigned.
- NADP+ + Phosphate + N-Acetyl-L-glutamate 5-semialdehyde <-> H+ + NADPH + N-Acetyl-L-glutamyl 5-phosphate in the cytosol. N-acetyl-g-glutamyl-phosphate reductase (EC 1.2.1.38), no gene assigned.
- N2-Acetyl-L-ornithine + 2-Oxoglutarate <-> L-Glutamate + N-Acetyl-L-glutamate 5-semialdehyde in the cytosol. acetylornithine transaminase (EC 2.6.1.11), no gene assigned.
- ATP + L-Glutamate -> ADP + L-Glutamate 5-phosphate in the cytosol. glutamate 5-kinase (EC 2.7.2.11), no gene assigned.
- H+ + NADPH + L-Glutamate 5-phosphate -> NADP+ + Phosphate + L-Glutamate 5-semialdehyde in the cytosol. glutamate-5-semialdehyde dehydrogenase (EC 1.2.1.41), no gene assigned.
- L-Glutamate 5-semialdehyde -> H+ + H2O + 1-Pyrroline-5-carboxylate in the cytosol. L-glutamate 5-semialdehyde dehydratase (spontaneous), no gene assigned.
- 2 H+ + NADPH + 1-Pyrroline-5-carboxylate -> NADP+ + L-Proline in the cytosol. pyrroline-5-carboxylate reductase(nadph) (EC 1.5.1.2), no gene assigned.
- FAD [cytosol] + L-Proline [cytosol] -> H+ [cytosol] + FADH2 [extracellular space] + 1-Pyrroline-5-carboxylate [cytosol]. Proline dehydrogenase (EC 1.5.-.-, 1.5.99.8), no gene assigned.
- NAD+ + 2 H2O + 1-Pyrroline-5-carboxylate -> H+ + NADH + L-Glutamate in the cytosol. 1-pyrroline-5-carboxylate dehydrogenase (EC 1.2.1.88, 1.5.1.12), no gene assigned.
- 2 H+ + NADH + 1-Pyrroline-5-carboxylate -> NAD+ + L-Proline in the cytosol. pyrroline-5-carboxylate reductase(nadh) (EC 1.5.1.2, 1.5.99.8), no gene assigned.
- NAD+ + H2O + N4-Acetylaminobutanal -> 2 H+ + NADH + 4-Acetamidobutanoate in the cytosol. N4-Acetylaminobutanal_NAD+ oxidoreductase (EC 1.2.1.3), no gene assigned.
- 2-Oxoglutarate + Ornithine -> L-Glutamate + L-Glutamate 5-semialdehyde in the cytosol. ornithine transaminase (EC 2.6.1.13), no gene assigned.
- NAD+ + H2O + 4-Aminobutanal -> 2 H+ + NADH + 4-Aminobutanoate in the cytosol. Aminobutyraldehyde dehydrogenase (EC 1.2.1.-, 1.2.1.19, 1.2.1.3), no gene assigned.
- H+ + S-Adenosyl-L-methionine -> CO2 + S-Adenosylmethioninamine in the cytosol. adenosylmethionine decarboxylase (EC 4.1.1.50), no gene assigned.
- 2 ATP + H2O + Bicarbonate + L-Glutamine -> 2 ADP + 2 H+ + Phosphate + L-Glutamate + Carbamoyl phosphate in the cytosol. carbamoyl-phosphate synthase (glutamine-hydrolysing) (EC 6.3.5.5), no gene assigned.
- NAD+ + 2 H2O + L-1-Pyrroline-3-hydroxy-5-carboxylate -> H+ + NADH + L-erythro-4-Hydroxyglutamate in the cytosol. L-1-pyrroline-3-hydroxy-5-carboxylate dehydrogenase (EC 1.2.1.88, 1.5.1, 1.5.1.12), no gene assigned.
- 2-Oxoglutarate + L-erythro-4-Hydroxyglutamate -> L-Glutamate + 4-Hydroxy-2-oxoglutarate in the cytosol. L-erythro-4-Hydroxyglutamate_2-oxoglutarate aminotransferase (EC 2.6.1.23), no gene assigned.